Methionine and cysteine metabolism in Streptococcus agalactiae CCUG 44077
Subsystem of AGORA2 Streptococcus agalactiae CCUG 44077, a genome-scale metabolic model of Streptococcus agalactiae CCUG 44077, version 2.01. It holds 23 reactions and 28 genes.

1. cystathionine b-lyase (CYSTL), EC 4.4.1.8
   L-cystathionine + H2O => L-homocysteine + Ammonium + Pyruvate  (cytosol)
   Genes: SAG0070_RS120005 or WP_000568324.1
   MetaNetX MNXR93712

2. Adenosylhomocysteinase (AHC), EC 3.3.1.1
   S-Adenosyl-L-homocysteine + H2O <=> Adenosine + L-homocysteine  (cytosol)
   Genes: WP_000128173.1 or SAG0070_RS120345 or WP_000158740.1
   MetaNetX MNXR578

3. O-Acetyl-L-homoserine acetate-lyase (AHSERL3), EC 2.5.1.49
   O-Acetyl-L-homoserine + Reduced thioredoxin + thiosulfate(2-) <=> Acetate + H+ + L-homocysteine + Sulfite + Oxidized thioredoxin  (cytosol)
   MetaNetX MNXR93985

4. cysteine synthase (Thiosulfate) (CYSS3r), EC 2.5.1.47
   O-Acetyl-L-serine + Reduced thioredoxin + thiosulfate(2-) <=> Acetate + L-cysteine + H+ + Sulfite + Oxidized thioredoxin  (cytosol)
   Genes: SAG0070_RS118800
   MetaNetX MNXR82091

5. Cysteine Desulfhydrase (CYSDS), EC 4.4.1.1
   L-cysteine + H2O => Hydrogen sulfide + Ammonium + Pyruvate  (cytosol)
   Genes: WP_000568324.1 or SAG0070_RS120005
   MetaNetX MNXR82085

6. cysteine synthase (CYSS), EC 2.5.1.47
   O-Acetyl-L-serine + Hydrogen sulfide => Acetate + L-cysteine + H+  (cytosol)
   Genes: SAG0070_RS118800
   MetaNetX MNXR30965

7. 3-sulfolactate bisulfite-lyase (SLBSL)
   3-Sulfolactate <=> H+ + Pyruvate + Sulfite  (cytosol)
   Genes: SAG0070_RS113055 or gloA

8. 3-Mercaptopyruvate:Cyanide Sulfurtransferase (HMR_6515), EC 2.8.1.2
   3-mercaptopyruvate + Sulfite => Pyruvate + thiosulfate(2-)  (cytosol)
   Genes: WP_000009965.1 or SAG0070_RS117845
   Rhea 21743; KEGG R03105

9. L-methionine-S-oxide reductase, reversible (METSOXR1r), EC 1.8.4.13, 1.8.4.14
   L-Methionine Sulfoxide + Reduced thioredoxin <=> H2O + L-methionine + Oxidized thioredoxin  (cytosol)
   Genes: SAG0070_RS112930
   MetaNetX MNXR83306

10. Methionine Adenosyltransferase (METAT), EC 2.5.1.6
   ATP + H2O + L-methionine => S-Adenosyl-L-methionine + phosphate + Diphosphate  (cytosol)
   Genes: SAG0070_RS116260 or SAG0070_RS112215
   Rhea 21083; KEGG R00177; MetaNetX MNXR101407

11. Methyltransferase (5MTHCYST), EC 2.1.1.-
   5 Methyltetrahydropteroyltri L glutamate + S-Adenosyl-L-homocysteine + H+ <=> S-Adenosyl-L-methionine + Tetrahydropteroyltri L glutamate  (cytosol)
   Genes: SAG0070_RS115200 or WP_000241558.1
   MetaNetX MNXR29256

12. S-adenosyl-L-methionine:S-adenosyl-L-methionine 3-amino-3-carboxypropyltransferase (AMTH3A3CPT)
   3 S-Adenosyl-L-methionine <=> 3 5-Methylthioadenosine + 4 H+ + Nicotianamine  (cytosol)
   Genes: SAG0070_RS118800

13. homocysteine S-methyltransferase (HCYSMT), EC 2.1.1.10
   S-Adenosyl-L-methionine + L-homocysteine => S-Adenosyl-L-homocysteine + H+ + L-methionine  (cytosol)
   Genes: SAG0070_RS116695 or WP_000532341.1
   MetaNetX MNXR2929

14. S-adenosylhomocysteine nucleosidase reversible (AHCYSNS_r), EC 3.2.2.9
   S-Adenosyl-L-homocysteine + H2O <=> Adenine + S-Ribosyl-L-homocysteine  (cytosol)
   Genes: SAG0070_RS112825 and SAG0070_RS112825
   MetaNetX MNXR579

15. S-ribosylhomocysteine cleavage enzyme (RHCCE), EC 4.4.1.21
   S-Ribosyl-L-homocysteine => 4,5-dihydroxy-2,3-pentanedione + L-homocysteine  (cytosol)
   Genes: SAG0070_RS118665 or WP_000159885.1
   MetaNetX MNXR4623

16. Homocysteine Methyltransferase (HCYSMT2), EC 2.1.1.10
   L-homocysteine + S-Methyl-L-methionine => H+ + 2 L-methionine  (cytosol)
   Genes: WP_000532341.1 or SAG0070_RS116695
   MetaNetX MNXR2930

17. 5-MethyltetrahydrofolateL-homocysteine S-methyltransferase (METSr), EC 2.1.1.13
   5-Methyltetrahydrofolate + L-homocysteine <=> H+ + L-methionine + 5,6,7,8-Tetrahydrofolate  (cytosol)
   MetaNetX MNXR3495

18. 5 methyltetrahydropteroyltriglutamate homocysteine S methyltransferase (MTHPTGHM), EC 2.1.1.14
   5 Methyltetrahydropteroyltri L glutamate + L-homocysteine => L-methionine + Tetrahydropteroyltri L glutamate  (cytosol)
   Genes: WP_000241558.1 or SAG0070_RS115200
   MetaNetX MNXR7613

19. homoserine O-trans-acetylase (HSERTA), EC 2.3.1.31
   Acetyl-CoA + L-homoserine <=> O-Acetyl-L-homoserine + CoA  (cytosol)
   MetaNetX MNXR3046

20. 3-Mercaptolactate:NAD+ Oxidoreductase (MCLOR), EC 1.1.1.27
   3-Mercaptolactate + NAD+ <=> H+ + 3-mercaptopyruvate + NADH  (cytosol)
   Genes: QOR44_RS04470 or SAG0070_RS113785 or WP_000197060.1 or SAG0070_RS112690
   MetaNetX MNXR69411

21. 3-Mercaptopyruvate Sulfurtransferase (MCPST), EC 2.8.1.2
   hydrogen cyanide + 3-mercaptopyruvate => H+ + Pyruvate + thiocyanate  (cytosol)
   Genes: SAG0070_RS117845 or WP_000009965.1
   KEGG R03106; MetaNetX MNXR101422

22. Serine acetyltransferase (EC 2.3.1.30) (SERATi)
   Acetyl-CoA + L-serine => O-Acetyl-L-serine + CoA  (cytosol)
   Genes: SAG0070_RS115935 or cysE
   MetaNetX MNXR4808

23. L-Serine Ammonia-Lyase Ec:4.3.1.17 (r0060)
   L-serine => Ammonium + Pyruvate  (cytosol)
   Genes: SAG0070_RS116550 and SAG0070_RS116555
   MetaNetX MNXR84190

Genes: SAG0070_RS115200, WP_000241558.1, WP_000128173.1, SAG0070_RS120345, WP_000158740.1, SAG0070_RS112825, SAG0070_RS118800, WP_000568324.1, SAG0070_RS120005, SAG0070_RS116695, WP_000532341.1, WP_000009965.1, SAG0070_RS117845, QOR44_RS04470, SAG0070_RS113785, WP_000197060.1, SAG0070_RS112690, SAG0070_RS116260, SAG0070_RS112215, SAG0070_RS112930, SAG0070_RS118665, WP_000159885.1, SAG0070_RS115935, cysE, SAG0070_RS113055, gloA, SAG0070_RS116550, SAG0070_RS116555